akk_GCF_000020225.1 (Zhangjyfree/fast-mic-manuscript): erythro-tetrahydrobiopterin biosynthesis I
Organism: an organism or community that the file does not name
5 reactions and 1 gene.

1. GTP 7,8-8,9-dihydrolase, EC 3.5.4.16
   H2O + GTP → 2 H+ + Formate + 7,8-Dihydroneopterin 3'-triphosphate  (cytosol)
   Genes: NC_010655_1_95

2. formamidopyrimidine nucleoside triphosphate amidohydrolase, EC 3.5.4.16
   H2O + Formamidopyrimidine nucleoside triphosphate ⇌ H+ + Formate + 2,5-Diaminopyrimidine nucleoside triphosphate  (cytosol)
   Genes: NC_010655_1_95

3. 2,5-Diaminopyrimidine nucleoside triphosphate mutase, EC 3.5.4.16
   2,5-Diaminopyrimidine nucleoside triphosphate ⇌ 2,5-Diamino-6-(5'-triphosphoryl-3',4'-trihydroxy-2'-oxopentyl)- amino-4-oxopyrimidine  (cytosol)
   Genes: NC_010655_1_95

4. 2-Amino-4-hydroxy-6-(erythro-1,2,3-trihydroxypropyl) dihydropteridine triphosphate hydrolase, EC 3.5.4.16
   2,5-Diamino-6-(5'-triphosphoryl-3',4'-trihydroxy-2'-oxopentyl)- amino-4-oxopyrimidine → H2O + 7,8-Dihydroneopterin 3'-triphosphate  (cytosol)
   Genes: NC_010655_1_95

5. GTP 8,9-hydrolase, EC 3.5.4.16
   H2O + GTP → H+ + Formamidopyrimidine nucleoside triphosphate  (cytosol)
   Genes: NC_010655_1_95